One subsystem of AGORA2 Klebsiella pneumoniae VAKPC278, a genome-scale metabolic model of Klebsiella pneumoniae VAKPC278, version 2.01: 15 reactions and 44 genes.
Reactions are grouped by the subsystem they have in other AGORA2 strains.

reaction | equation | compartment | EC | gene rule | PMID
S Propane 1 2 diol dehydratase | (S)-propane-1,2-diol => H2O + Propanal | cytoplasm | 4.2.1.28 | Y976_RS12135 or Y976_RS13800 or WP_002915744.1 or WP_002917676.1 or WP_002915750.1 or Y976_RS13790 or Y976_RS12145 or Y976_RS13795 or WP_002915746.1 or Y976_RS12140 | -
1,3-propanediol dehydrogenase | 3-Hydroxypropanal + H+ + NADH => Propane-1,3-diol + NAD+ | cytoplasm | 1.1.1.202 | - | -
2-Hydroxybutyrate:NAD+ Oxidoreductase | 2-Hydroxybutyrate + NAD+ <=> 2-Oxobutanoate + H+ + NADH | cytoplasm | 1.1.1.27 | Y976_RS20990 or Y976_RS09815 or WP_002904491.1 or Y976_RS18820 | -
2-Oxobutanoate formate lyase | 2-Oxobutanoate + CoA => Formate + Propanoyl-CoA | cytoplasm | 2.3.1.54 | Y976_RS24455 or Y976_RS15070 or Y976_RS18135 or Y976_RS25015 | -
2-Methylcitrate Synthase | H2O + Oxaloacetate + Propanoyl-CoA => 2-methylcitrate(3-) + CoA + H+ | cytoplasm | 2.3.3.5 | Y976_RS07685 | -
Propanoyl-CoA:FAD 2,3-oxidoreductase | FAD + Propanoyl-CoA <=> FADH2 + acryloyl-CoA(4-) | cytoplasm | - | WP_004151338.1 or Y976_RS03570 or Y976_RS03560 | -
Phosphate acetyltransferase | phosphate + Propanoyl-CoA => CoA + Propanoyl phosphate | cytoplasm | 2.3.1.8 | Y976_RS16090 or WP_002913722.1 or WP_002913196.1 | -
Propionate kinase | ADP + Propanoyl phosphate <=> ATP + Propionate | cytoplasm | 2.7.2.1 | Y976_RS18130 or Y976_RS16095 or WP_002913195.1 or Y976_RS18130 or WP_002915859.1 or Y976_RS13720 or Y976_RS18130 or WP_002915859.1 | -
Acetate Coenzyme A Ligase (ADP-Forming) | ATP + CoA + Propionate => ADP + phosphate + Propanoyl-CoA | cytoplasm | 6.2.1.13 | (WP_002885145.1 or Y976_RS07275) and unknown gene | -
S 2 Methyl 3 oxopropanoyl CoA pyruvate carboxyltransferase | (S)-methylmalonyl-CoA(5-) + Pyruvate <=> Oxaloacetate + Propanoyl-CoA | cytoplasm | - | WP_002886928.1 or Y976_RS06425 | -
Malonyl CoA pyruvate carboxytransferase | Malonyl-CoA + Pyruvate <=> Acetyl-CoA + Oxaloacetate | cytoplasm | - | Y976_RS06425 or WP_002886928.1 | -
3-Hydroxypropionate Dehydrogenase | 3-hydroxypropionate + NAD+ <=> H+ + 3-oxopropanoate + NADH | cytoplasm | 1.1.1.59 | Y976_RS21240 | -
3-Oxopropanoate:NADP+ oxidoreductase (decarboxylating, CoA-acetylating) | CoA + 3-oxopropanoate + NADP+ <=> H+ + Malonyl-CoA + NADPH | cytoplasm | - | Y976_RS10560 or Y976_RS20290 or WP_004884666.1 or WP_002920570.1 or WP_002913227.1 | -
Acetoacetyl Coenzyme A:Acetate Coa-Transferase | Acetoacetate + ATP + CoA => Acetoacetyl-CoA + AMP + Diphosphate | cytoplasm | 6.2.1.16 | unknown gene and (Y976_RS17980 or WP_002910904.1 or WP_004150815.1) | -
methylmalonyl-CoA epimerase | (R)-methylmalonyl-CoA(5-) <=> (S)-methylmalonyl-CoA(5-) | cytoplasm | 5.1.99.1 | Y976_RS20190 | -

Genes: Y976_RS12135, Y976_RS13800, WP_002915744.1, WP_002917676.1, WP_002915750.1, Y976_RS13790, Y976_RS12145, Y976_RS13795, WP_002915746.1, Y976_RS12140, Y976_RS20990, Y976_RS09815, WP_002904491.1, Y976_RS18820, Y976_RS21240, Y976_RS17980, WP_002910904.1, WP_004150815.1, WP_002885145.1, Y976_RS07275, Y976_RS06425, WP_002886928.1, Y976_RS07685, Y976_RS20190, Y976_RS10560, Y976_RS20290, WP_004884666.1, WP_002920570.1, WP_002913227.1, Y976_RS24455, Y976_RS15070, Y976_RS18135, Y976_RS25015, Y976_RS18130, Y976_RS16095, WP_002913195.1, WP_002915859.1, Y976_RS13720, WP_004151338.1, Y976_RS03570, Y976_RS03560, Y976_RS16090, WP_002913722.1, WP_002913196.1

Subsystem: Propanoate metabolism